Steroid biosynthesis in Lactiplantibacillus plantarum
Subsystem of Lactobacillus plantarum strain FlyG10.1.9 (Tjmoutinho/Lactobacillus), a genome-scale metabolic model of Lactiplantibacillus plantarum. It holds 3 reactions and 1 gene.
The model file names no subsystems; reactions are grouped by the subsystem or pathway that their identifiers have in BiGG, VMH, KEGG or MetaCyc, so a group may be only a fragment of its pathway.

reaction | equation | compartment | EC | gene rule | PMID
rxn07312_c: rxn07312 | S-Adenosyl-L-methionine + Cycloartenol <-> S-Adenosyl-homocysteine + H+ + 24-Methylenecycloartanol | cytosol | 2.1.1.41 | 1590_._616_._peg_._291 | -
rxn03063_c: S-Adenosyl-L-methionine:zymosterol C-methyltransferase | S-Adenosyl-L-methionine + Zymosterol <-> S-Adenosyl-homocysteine + H+ + Fecosterol | cytosol | 2.1.1.41 | 1590_._616_._peg_._291 | -
rxn02290_c: (S)-2,3-Epoxysqualene mutase (cyclizing, lanosterol-forming) | Lanosterol -> Squalene 2,3-oxide | cytosol | 5.4.99.7 | - | -